Cardiolipin Biosynthesis CL(16:0/i-16:0/21:0/22:0) (SMP0208585)

Organism: Homo sapiens
Category: Metabolite Pathway / Metabolic

Summary
Cardiolipin (CL) is an important component of the inner mitochondrial membrane where it constitutes about 20% of the total lipid composition. It is essential for the optimal function of numerous enzymes that are involved in mitochondrial energy metabolism (Wikipedia). Cardiolipin biosynthesis occurs mainly in the mitochondria, but there also exists an alternative synthesis route for CDP-diacylglycerol that takes place in the endoplasmic reticulum. This second route may supplement this pathway. All membrane-localized enzymes are coloured dark green in the image. First, dihydroxyacetone phosphate (or glycerone phosphate) from glycolysis is used by the cytosolic enzyme glycerol-3-phosphate dehydrogenase [NAD(+)] to synthesize sn-glycerol 3-phosphate. Second, the mitochondrial outer membrane enzyme glycerol-3-phosphate acyltransferase esterifies an acyl-group to the sn-1 position of sn-glycerol 3-phosphate to form 1-acyl-sn-glycerol 3-phosphate (lysophosphatidic acid or LPA). Third, the enzyme 1-acyl-sn-glycerol-3-phosphate acyltransferase converts LPA into phosphatidic acid (PA or 1,2-diacyl-sn-glycerol 3-phosphate) by esterifying an acyl-group to the sn-2 position of the glycerol backbone. PA is then transferred to the inner mitochondrial membrane to continue cardiolipin synthesis. Fourth, magnesium-dependent phosphatidate cytidylyltransferase catalyzes the conversion of PA into CDP-diacylglycerol. Fifth, CDP-diacylglycerol--glycerol-3-phosphate 3-phosphatidyltransferase synthesizes phosphatidylglycerophosphate (PGP). Sixth, phosphatidylglycerophosphatase and protein-tyrosine phosphatase dephosphorylates PGP to form phosphatidylglycerol (PG). Last, cardiolipin synthase catalyzes the synthesis of cardiolipin by transferring a phosphatidyl group from a second CDP-diacylglycerol to PG. It requires a divalent metal cation cofactor.

References
PMID 16678169, PMID 21173190, PMID 22409430, PMID 16460752, PMID 24549054, PMID 7772607, PMID 14702039, PMID 17974005